# De Novo Triacylglycerol Biosynthesis TG(14:0/15:0/18:2(9Z,12Z)) (SMP0072715, PW073731)

Organism: Bos taurus
Category: Metabolic

## Reactions
1. NADH + Dihydroxyacetone phosphate + Hydrogen Ion => NAD + Glycerol 3-phosphate; catalysed by Glycerol-3-phosphate dehydrogenase [NAD(+)], cytoplasmic (GPD1)
2. Tetradecanoyl-CoA + Glycerol 3-phosphate => Coenzyme A + LPA(14:0/0:0); catalysed by Dihydroxyacetone phosphate acyltransferase (GNPAT)
3. Transport: LPA(14:0/0:0) [Mitochondrial Outer Membrane] => LPA(14:0/0:0) [Endoplasmic Reticulum Membrane]
4. Pentadecanoyl-CoA + LPA(14:0/0:0) => Coenzyme A + PA(14:0/15:0); catalysed by 1-acyl-sn-glycerol-3-phosphate acyltransferase alpha (AGPAT1)
5. Water + PA(14:0/15:0) => DG(14:0/15:0/0:0) + Phosphate; catalysed by Lipin 1 (LPIN1)
6. Linoleoyl-CoA + DG(14:0/15:0/0:0) => Coenzyme A + TG(14:0/15:0/18:2(9Z,12Z)); catalysed by Diacylglycerol O-acyltransferase 1 (DGAT1)

## Linked pathways
Glycolysis via Dihydroxyacetone phosphate

## Proteins
Glycerol-3-phosphate dehydrogenase [NAD(+)], cytoplasmic (GPD1, Q5EA88); Dihydroxyacetone phosphate acyltransferase (GNPAT, A4IF87); Lipin 1 (LPIN1, E1BPE8); Diacylglycerol O-acyltransferase 1 (DGAT1, Q8MK44); 1-acyl-sn-glycerol-3-phosphate acyltransferase alpha (AGPAT1, Q95JH2)

## Metabolites
Coenzyme A; DG(14:0/15:0/0:0); Dihydroxyacetone phosphate; Glycerol 3-phosphate; Hydrogen Ion; LPA(14:0/0:0); Linoleoyl-CoA; NAD; NADH; PA(14:0/15:0); Pentadecanoyl-CoA; Phosphate; TG(14:0/15:0/18:2(9Z,12Z)); Tetradecanoyl-CoA; Water

## Summary
A triglyceride (TG, triacylglycerol, TAG, or triacylglyceride) is an ester derived from glycerol and three fatty acids. Triglycerides are the main constituents of body fat in humans and other animals, as well as vegetable fat. They are also present in the blood to enable the bidirectional transference of adipose fat and blood glucose from the liver, and are a major component of human skin oils (Wikipedia). De novo biosynthesis of triglycerides is also known as the phosphatidic acid pathway, and it is mainly associated with the liver and adipose tissue. All membrane-localized enzymes are coloured dark green in the image. First, dihydroxyacetone phosphate (or glycerone phosphate) from glycolysis is used by the cytosolic enzyme glycerol-3-phosphate dehydrogenase [NAD(+)] to synthesize sn-glycerol 3-phosphate. Second, the mitochondrial outer membrane enzyme glycerol-3-phosphate acyltransferase esterifies an acyl-group to the sn-1 position of sn-glycerol 3-phosphate to form 1-acyl-sn-glycerol 3-phosphate (lysophosphatidic acid or LPA). The next three steps are localized to the endoplasmic reticulum membrane. The enzyme 1-acyl-sn-glycerol-3-phosphate acyltransferase converts LPA into phosphatidic acid (1,2-diacyl-sn-glycerol 3-phosphate) by esterifying an acyl-group to the sn-2 position of the glycerol backbone. Next, magnesium-dependent phosphatidate phosphatase catalyzes the conversion of phosphatidic acid into diacylglycerol. Last, the enzyme diacylglycerol O-acyltransferase synthesizes triacylglycerol from diacylglycerol and a fatty acyl-CoA.